Cardiolipin Biosynthesis CL(18:1(9Z)/18:0/22:5(4Z,7Z,10Z,13Z,16Z)/18:1(11Z)) (SMP0070867, PW071883)

Organism: Mus musculus
Category: Metabolic

Description:
Cardiolipin (CL) is an important component of the inner mitochondrial membrane where it constitutes about 20% of the total lipid composition. It is essential for the optimal function of numerous enzymes that are involved in mitochondrial energy metabolism (Wikipedia). Cardiolipin biosynthesis occurs mainly in the mitochondria, but there also exists an alternative synthesis route for CDP-diacylglycerol that takes place in the endoplasmic reticulum. This second route may supplement this pathway. All membrane-localized enzymes are coloured dark green in the image. First, dihydroxyacetone phosphate (or glycerone phosphate) from glycolysis is used by the cytosolic enzyme glycerol-3-phosphate dehydrogenase [NAD(+)] to synthesize sn-glycerol 3-phosphate. Second, the mitochondrial outer membrane enzyme glycerol-3-phosphate acyltransferase esterifies an acyl-group to the sn-1 position of sn-glycerol 3-phosphate to form 1-acyl-sn-glycerol 3-phosphate (lysophosphatidic acid or LPA). Third, the enzyme 1-acyl-sn-glycerol-3-phosphate acyltransferase converts LPA into phosphatidic acid (PA or 1,2-diacyl-sn-glycerol 3-phosphate) by esterifying an acyl-group to the sn-2 position of the glycerol backbone. PA is then transferred to the inner mitochondrial membrane to continue cardiolipin synthesis. Fourth, magnesium-dependent phosphatidate cytidylyltransferase catalyzes the conversion of PA into CDP-diacylglycerol. Fifth, CDP-diacylglycerol--glycerol-3-phosphate 3-phosphatidyltransferase synthesizes phosphatidylglycerophosphate (PGP). Sixth, phosphatidylglycerophosphatase and protein-tyrosine phosphatase dephosphorylates PGP to form phosphatidylglycerol (PG). Last, cardiolipin synthase catalyzes the synthesis of cardiolipin by transferring a phosphatidyl group from a second CDP-diacylglycerol to PG. It requires a divalent metal cation cofactor.

Reactions:
1. NADH + Dihydroxyacetone phosphate + Hydrogen Ion => NAD + Glycerol 3-phosphate; catalysed by Glycerol-3-phosphate dehydrogenase [NAD(+)], cytoplasmic (Gpd1)
2. Oleoyl-CoA + Glycerol 3-phosphate => Coenzyme A + LPA(18:1(9Z)/0:0); catalysed by Glycerol-3-phosphate acyltransferase 1, mitochondrial (Gpam)
3. LPA(18:1(9Z)/0:0) + Stearoyl-CoA => Coenzyme A + PA(18:1(9Z)/18:0); catalysed by 1-acyl-sn-glycerol-3-phosphate acyltransferase epsilon (Agpat5)
4. Transport: PA(18:1(9Z)/18:0) [Mitochondrial Outer Membrane] => PA(18:1(9Z)/18:0) [Mitochondrial Inner Membrane]
5. Cytidine triphosphate + PA(18:1(9Z)/18:0) => CDP-DG(18:1(9Z)/18:0) + Pyrophosphate; catalysed by Phosphatidate cytidylyltransferase 2 (Cds2); EC 2.7.7.41
6. CDP-DG(18:1(9Z)/18:0) + Glycerol 3-phosphate => Cytidine monophosphate + PGP(18:1(9Z)/18:0); catalysed by CDP-diacylglycerol--glycerol-3-phosphate 3-phosphatidyltransferase, mitochondrial (Pgs1); EC 2.7.8.5
7. Water + PGP(18:1(9Z)/18:0) => PG(18:1(9Z)/18:0) + Phosphate; catalysed by Phosphatidylglycerophosphatase and protein-tyrosine phosphatase 1 (Ptpmt1)
8. CDP-DG(22:5(4Z,7Z,10Z,13Z,16Z)/18:1(11Z)) + PG(18:1(9Z)/18:0) => Cytidine monophosphate + CL(18:1(9Z)/18:0/22:5(4Z,7Z,10Z,13Z,16Z)/18:1(11Z)); catalysed by Cardiolipin synthase (CMP-forming) (Crls1)

Linked pathways:
Glycolysis via Dihydroxyacetone phosphate

Proteins:
Glycerol-3-phosphate acyltransferase 1, mitochondrial (Gpam, Q61586); Phosphatidylglycerophosphatase and protein-tyrosine phosphatase 1 (Ptpmt1, Q66GT5); CDP-diacylglycerol--glycerol-3-phosphate 3-phosphatidyltransferase, mitochondrial (Pgs1, Q8BHF7); Phosphatidate cytidylyltransferase 2 (Cds2, Q99L43); 1-acyl-sn-glycerol-3-phosphate acyltransferase epsilon (Agpat5, Q9D1E8); Cardiolipin synthase (CMP-forming) (Crls1, Q80ZM8); Glycerol-3-phosphate dehydrogenase [NAD(+)], cytoplasmic (Gpd1, P13707)

Metabolites:
CDP-DG(18:1(9Z)/18:0); CDP-DG(22:5(4Z,7Z,10Z,13Z,16Z)/18:1(11Z)); CL(18:1(9Z)/18:0/22:5(4Z,7Z,10Z,13Z,16Z)/18:1(11Z)); Coenzyme A; Cytidine monophosphate; Cytidine triphosphate; Dihydroxyacetone phosphate; Glycerol 3-phosphate; Hydrogen Ion; LPA(18:1(9Z)/0:0); NAD; NADH; Oleoyl-CoA; PA(18:1(9Z)/18:0); PG(18:1(9Z)/18:0); PGP(18:1(9Z)/18:0); Phosphate; Pyrophosphate; Stearoyl-CoA; Water